iCBI665 (TrinhLab/ctherm-gem): Alternate Carbon Metabolism
Organism: an organism or community that the file does not name
26 reactions and 31 genes.
The model file names no subsystems; reactions are grouped by the subsystem or pathway that their identifiers have in BiGG, VMH, KEGG or MetaCyc, so a group may be only a fragment of its pathway.

reaction | equation | compartment | EC | gene rule | PMID
cellobiose glucohydrolase | CELB + H2O → 2 D Glucose | cytosol_0 | 3.2.1.21, 3.2.1.74 | CLO1313_RS05115_CDS_1 [CLO1313_RS05115] or CLO1313_RS10225_CDS_1 [CLO1313_RS10225] or CLO1313_RS04225_CDS_1 [CLO1313_RS04225] | -
Glycine 2 oxoglutarate aminotransferase | 2 Oxoglutarate + Glycine ⇌ L Glutamate + Glyoxalate | cytosol_0 | 2.6.1.4, 2.6.1.44 | CLO1313_RS09935_CDS_1 [CLO1313_RS09935] | -
ATP glycerol 3 phosphotransferase | ATP + Glycerol → ADP + Glycerol 3 phosphate + H plus | cytosol_0 | 2.7.1.30 | CLO1313_RS00380_CDS_1 [CLO1313_RS00380] | -
sn Glycerol 3 phosphate NADP plus 2 oxidoreductase | Glycerone phosphate + H plus + NADPH → Glycerol 3 phosphate + NADP | cytosol_0 | 1.1.1.94 | CLO1313_RS06065_CDS_1 [CLO1313_RS06065] | -
D Glycerate NAD plus 2 oxidoreductase | Glycerate + NAD ⇌ H plus + Hydroxypyruvate + NADH | cytosol_0 | 1.1.1.26, 1.1.1.29, 1.1.1.81 | CLO1313_RS09880_CDS_1 [CLO1313_RS09880] | -
ATP D xylulose 5 phosphotransferase | ATP + D Lyxulose ⇌ ADP + H plus + D Xylulose5 phosphate | cytosol_0 | 2.7.1.17 | Unknown [U] | -
CustomReaction | cdiGMP + H2O ⇌ 5pg35pg + H plus | cytosol_0 | - | CLO1313_RS09170_CDS_1 [CLO1313_RS09170] | -
ATP D fructose 6 phosphotransferase | ATP + D Fructose → ADP + D fructose 6 phosphate + H plus | cytosol_0 | 2.7.1.1, 2.7.1.4 | CLO1313_RS09265_CDS_1 [CLO1313_RS09265] | -
D Ribose 1 5 phosphomutase | Ribose 1 phosphate ⇌ ribose 5 phosphate | cytosol_0 | 5.4.2, 5.4.2.2, 5.4.2.7 | CLO1313_RS05070_CDS_1 [CLO1313_RS05070] or CLO1313_RS07800_CDS_1 [CLO1313_RS07800] | -
D mannose 6 phosphate 1 6 phosphomutase | D mannose 6 phosphate ⇌ D Mannose1 phosphate | cytosol_0 | 5.4.2.8 | CLO1313_RS05070_CDS_1 [CLO1313_RS05070] or CLO1313_RS05760_CDS_1 [CLO1313_RS05760] or CLO1313_RS13370_CDS_1 [CLO1313_RS13370] | -
N Acetyl D glucosamine 6 phosphate amidohydrolase | N Acetyl D glucosamine 6 phosphate + H2O → Acetate + D Glucosamine phosphate | cytosol_0 | 3.5.1.25 | CLO1313_RS14490_CDS_1 [CLO1313_RS14490] | -
L Fuculose 1 phosphate lactaldehyde lyase | L Fuculose1 phosphate → Glycerone phosphate + L Lactaldehyde | cytosol_0 | 4.1.2.17 | CLO1313_RS09650_CDS_1 [CLO1313_RS09650] | -
2 deoxy D ribose 1 phosphate 1 5 phosphomutase | deoxyribose 1 phosphate ⇌ deoxyribose 5 phosphate | cytosol_0 | 5.4.2.7 | CLO1313_RS07800_CDS_1 [CLO1313_RS07800] | -
2 deoxy D ribose 5 phosphate acetaldehyde lyase D glyceraldehyde 3 phosphate forming | deoxyribose 5 phosphate → Acetaldehyde + Glyceraldehyde3 phosphate | cytosol_0 | 4.1.2.4 | CLO1313_RS11920_CDS_1 [CLO1313_RS11920] or CLO1313_RS13275_CDS_1 [CLO1313_RS13275] or CLO1313_RS13340_CDS_1 [CLO1313_RS13340] | - Closed in the default model.
Acetaldehyde NAD plus oxidoreductase | Acetaldehyde + H2O + NAD → Acetate + 2 H plus + NADH | cytosol_0 | 1.2.1.3, 1.2.1.5 | CLO1313_RS14795_CDS_1 [CLO1313_RS14795] | -
Acetaldehyde NADP plus oxidoreductase | Acetaldehyde + H2O + NADP → Acetate + 2 H plus + NADPH | cytosol_0 | 1.2.1.-, 1.2.1.4, 1.2.1.5 | CLO1313_RS14795_CDS_1 [CLO1313_RS14795] | -
ATP D tagatose 6 phosphate 1 phosphotransferase | ATP + D Tagatose 6 phosphate → ADP + H plus + D Tagatose 1 6 biphosphate | cytosol_0 | 2.7.1.11, 2.7.1.144, 2.7.1.56 | CLO1313_RS05090_CDS_1 [CLO1313_RS05090] or CLO1313_RS09485_CDS_1 [CLO1313_RS09485] or CLO1313_RS13340_CDS_1 [CLO1313_RS13340] | -
D tagatose 1 6 bisphosphate D glyceraldehyde 3 phosphate lyase glycerone phosphate forming | D Tagatose 1 6 biphosphate → Glycerone phosphate + Glyceraldehyde3 phosphate | cytosol_0 | 4.1.2.40 | CLO1313_RS09480_CDS_1 [CLO1313_RS09480] | -
Lactose galactohydrolase | H2O + LACT → Galactose + D Glucose | cytosol_0 | 3.2.1.108, 3.2.1.23 | CLO1313_RS14535_CDS_1 [CLO1313_RS14535] | -
propanoyl CoA formate C propanoyltransferase | 2 Oxobutyrate + CoA → Formate + Propionyl CoA | cytosol_0 | 2.3.1, 2.3.1.54 | CLO1313_RS08685_CDS_1 [CLO1313_RS08685] | -
propanoyl CoA phosphate propanoyltransferase | Phosphate + Propionyl CoA → CoA + Propionyl phosphate | cytosol_0 | 2.3.1.222, 2.3.1.8 | CLO1313_RS06030_CDS_1 [CLO1313_RS06030] or CLO1313_RS06500_CDS_1 [CLO1313_RS06500] | -
propanoyl CoA oxaloacetate C propanoyltransferase thioester hydrolysing 1 carboxyethyl forming | H2O + Oxaloacetate + Propionyl CoA → 2 Methylcitrate + CoA + H plus | cytosol_0 | 2.3.3.5 | CLO1313_RS02945_CDS_1 [CLO1313_RS02945] | -
alpha D Glucose 1 phosphate 1 6 phosphomutase | Glucose 1 phosphate ⇌ D glucose 6 phosphate | cytosol_0 | 5.4.2.2, 5.4.2.5, 5.4.2.8 | CLO1313_RS05070_CDS_1 [CLO1313_RS05070] | -
Phenylacetaldehyde NAD plus oxidoreductase | H2O + NAD + alpha Tolualdehyde → H plus + NADH + PACT | cytosol_0 | 1.2.1.39, 1.2.1.5 | Unknown [U] | -
Phenylacetate CoA ligase | ATP + CoA + PACT → AMP + 2 H plus + Phenylacetyl CoA + PPi | cytosol_0 | 6.2.1.30 | CLO1313_RS08140_CDS_1 [CLO1313_RS08140] or CLO1313_RS01925_CDS_1 [CLO1313_RS01925] | -
CustomReaction | H plus [extracellular space] + D methylmalonyl CoA [cytosol_0] → CO2 [cytosol_0] + Propionyl CoA [cytosol_0] | several | 4.1.1.41, 4.1.1.9 | CLO1313_RS08660_CDS_1 [CLO1313_RS08660] | -

Genes: CLO1313_RS05115_CDS_1, CLO1313_RS10225_CDS_1, CLO1313_RS04225_CDS_1, CLO1313_RS09935_CDS_1, CLO1313_RS14795_CDS_1, CLO1313_RS06065_CDS_1, CLO1313_RS00380_CDS_1, CLO1313_RS09265_CDS_1, CLO1313_RS06030_CDS_1, CLO1313_RS06500_CDS_1, CLO1313_RS02945_CDS_1, CLO1313_RS05070_CDS_1, CLO1313_RS07800_CDS_1, CLO1313_RS11920_CDS_1, CLO1313_RS13275_CDS_1, CLO1313_RS13340_CDS_1, CLO1313_RS09480_CDS_1, CLO1313_RS09880_CDS_1, Unknown, CLO1313_RS05760_CDS_1, CLO1313_RS13370_CDS_1, CLO1313_RS14490_CDS_1, CLO1313_RS09650_CDS_1, CLO1313_RS08140_CDS_1, CLO1313_RS01925_CDS_1, CLO1313_RS05090_CDS_1, CLO1313_RS09485_CDS_1, CLO1313_RS14535_CDS_1, CLO1313_RS08685_CDS_1, CLO1313_RS09170_CDS_1, CLO1313_RS08660_CDS_1